# Glycine, serine and threonine metabolism - Methanosarcina siciliae HI350
KEGG pathway msz00260
Organism: Methanosarcina siciliae HI350 (Prokaryotes > Archaea > Methanobacteriota > Methanosarcina)
Genes are placed on KEGG's reference pathway by orthology. The organism may not use every step.
Class: Metabolism > Amino acid metabolism

Serine is derived from 3-phospho-D-glycerate, an intermediate of glycolysis, and glycine is derived from serine. Threonine is an essential amino acid, which animals cannot synthesize. In bacteria and plants, threonine is derived from aspartate.

Serine biosynthesis, glycerate-3P => serine (module M00020, complete in this genome)
(1) 3-Phospho-D-glycerate <=> 3-Phosphonooxypyruvate. 3-Phospho-D-glycerate + NAD+ <=> 3-Phosphonooxypyruvate + NADH + H+ (R01513, EC 1.1.1.95). Catalysed by D-3-phosphoglycerate dehydrogenase / 2-oxoglutarate reductase: MSSIH_0484.
(2) 3-Phosphonooxypyruvate <=> O-Phospho-L-serine. O-Phospho-L-serine + 2-Oxoglutarate <=> 3-Phosphonooxypyruvate + L-Glutamate (R04173, EC 2.6.1.52). Catalysed by phosphoserine aminotransferase: MSSIH_2107.
(3) O-Phospho-L-serine => L-Serine. O-Phospho-L-serine + H2O <=> L-Serine + Orthophosphate (R00582, EC 3.1.3.3). Catalysed by phosphoserine phosphatase: MSSIH_3646.

Threonine biosynthesis, aspartate => homoserine => threonine (module M00018, partly present)
(1) L-Aspartate => 4-Phospho-L-aspartate. ATP + L-Aspartate <=> ADP + 4-Phospho-L-aspartate (R00480, EC 2.7.2.4). Catalysed by aspartate kinase: MSSIH_0099.
(2) 4-Phospho-L-aspartate => L-Aspartate 4-semialdehyde. L-Aspartate 4-semialdehyde + Orthophosphate + NADP+ <=> 4-Phospho-L-aspartate + NADPH + H+ (R02291, EC 1.2.1.11). Catalysed by aspartate-semialdehyde dehydrogenase: MSSIH_0352.
(3) L-Aspartate 4-semialdehyde <=> L-Homoserine. L-Homoserine + NAD+ <=> L-Aspartate 4-semialdehyde + NADH + H+ (R01773, EC 1.1.1.3). Catalysed by homoserine dehydrogenase: MSSIH_2735. Alternatively: L-Homoserine + NADP+ <=> L-Aspartate 4-semialdehyde + NADPH + H+ (R01775, EC 1.1.1.3). Catalysed by homoserine dehydrogenase: MSSIH_2735.
(4) L-Homoserine => O-Phospho-L-homoserine. Reaction R01771. No gene is listed for this step.
(5) O-Phospho-L-homoserine => L-Threonine. O-Phospho-L-homoserine + H2O <=> L-Threonine + Orthophosphate (R01466, EC 4.2.3.1). Catalysed by threonine synthase: MSSIH_1180.

Further reactions
* Glycine <=> L-Serine. 5,10-Methylenetetrahydrofolate + Glycine + H2O <=> Tetrahydrofolate + L-Serine (R00945, EC 2.1.2.1). Catalysed by glycine hydroxymethyltransferase: MSSIH_1050.
* Betaine aldehyde => Betaine. Betaine aldehyde + NAD+ + H2O <=> Betaine + NADH + 2 H+ (R02565, EC 1.2.1.8). Catalysed by betaine-aldehyde dehydrogenase: MSSIH_3505.
* Betaine aldehyde => Betaine. Betaine aldehyde + NADP+ + H2O <=> Betaine + NADPH + 2 H+ (R02566, EC 1.2.1.8). Catalysed by betaine-aldehyde dehydrogenase: MSSIH_3505.
* L-Serine => L-Tryptophan. L-Serine + Indoleglycerol phosphate <=> L-Tryptophan + D-Glyceraldehyde 3-phosphate + H2O (R02722, EC 4.2.1.20). Catalysed by tryptophan synthase alpha chain: MSSIH_1607; tryptophan synthase beta chain: MSSIH_1606; tryptophan synthase beta chain: MSSIH_1069.
* 2-Phospho-D-glycerate <=> 3-Phospho-D-glycerate (R01518, EC 5.4.2.11, 5.4.2.12). Catalysed by 2,3-bisphosphoglycerate-dependent phosphoglycerate mutase: MSSIH_2078; 2,3-bisphosphoglycerate-independent phosphoglycerate mutase: MSSIH_3277; 2,3-bisphosphoglycerate-independent phosphoglycerate mutase: MSSIH_0100, MSSIH_1527.

Modules complete in this genome
* Serine biosynthesis, glycerate-3P => serine (M00020)
